Microbial metabolism in diverse environments - Peredibacter starrii (part 2 of 2)
KEGG pathway psti01120
Organism: Peredibacter starrii (Prokaryotes > Bacteria > Bdellovibrionota > Peredibacter)
The steps and any description are KEGG's general ones. This genome's genes are matched to them by orthology.

Further reactions
* Pyruvate <=> Phosphoenolpyruvate. ATP + Pyruvate <=> ADP + Phosphoenolpyruvate (R00200, EC 2.7.1.40). Catalysed by pyruvate kinase: pyk (SOO65_17635).
* Pyruvate <=> Acetyl-CoA. Pyruvate + CoA + NAD+ <=> Acetyl-CoA + CO2 + NADH + H+ (R00209, EC 1.2.1.104). Catalysed by dihydrolipoyl dehydrogenase: lpdA (SOO65_11555), lpdA (SOO65_15360).
* (S)-3-Hydroxybutanoyl-CoA <=> Acetoacetyl-CoA. (S)-3-Hydroxybutanoyl-CoA + NADP+ <=> Acetoacetyl-CoA + NADPH + H+ (R01976, EC 1.1.1.157). Catalysed by 3-hydroxybutyryl-CoA dehydrogenase: SOO65_06000, SOO65_17495.
* L-Glutamate <=> 2-Oxoglutarate. L-Glutamate + NAD+ + H2O <=> 2-Oxoglutarate + Ammonia + NADH + H+ (R00243, EC 1.4.1.3). Catalysed by glutamate dehydrogenase (NAD(P)+): SOO65_20145.
* 2-Oxoglutarate <=> Succinyl-CoA. 2-Oxoglutarate + CoA + NAD+ <=> Succinyl-CoA + CO2 + NADH + H+ (R08549, EC 1.2.1.105). Catalysed by 2-oxoglutarate dehydrogenase E1 component: SOO65_11545; dihydrolipoyl dehydrogenase: lpdA; 2-oxoglutarate dehydrogenase E2 component (dihydrolipoamide succinyltransferase): odhB (SOO65_11550), SOO65_15355.
* L-Glutamate <=> L-Glutamyl-tRNA(Glu). tRNA(Glu) + L-Glutamate + ATP <=> L-Glutamyl-tRNA(Glu) + Diphosphate + AMP (R05578, EC 6.1.1.17, 6.1.1.24). Catalysed by glutamyl-tRNA synthetase: gltX (SOO65_05865).
* L-Glutamyl-tRNA(Glu) <=> (S)-4-Amino-5-oxopentanoate. L-Glutamyl-tRNA(Glu) + NADPH + H+ <=> (S)-4-Amino-5-oxopentanoate + tRNA(Glu) + NADP+ (R04109, EC 1.2.1.70). Catalysed by glutamyl-tRNA reductase: SOO65_15145.
* (S)-4-Amino-5-oxopentanoate <=> 5-Aminolevulinate. 5-Aminolevulinate <=> (S)-4-Amino-5-oxopentanoate (R02272, EC 5.4.3.8). Catalysed by glutamate-1-semialdehyde 2,1-aminomutase: SOO65_15155.
* 5-Aminolevulinate <=> Porphobilinogen. 2 5-Aminolevulinate <=> Porphobilinogen + 2 H2O (R00036, EC 4.2.1.24). Catalysed by porphobilinogen synthase: hemB (SOO65_13225).
* Porphobilinogen <=> Hydroxymethylbilane. 4 Porphobilinogen + H2O <=> Hydroxymethylbilane + 4 Ammonia (R00084, EC 2.5.1.61). Catalysed by hydroxymethylbilane synthase: hemC (SOO65_15150).
* Isocitrate <=> Glyoxylate. Isocitrate <=> Succinate + Glyoxylate (R00479, EC 4.1.3.1). Catalysed by isocitrate/methylisocitrate lyase: aceA (SOO65_15805).
* 3-Phospho-D-glycerate <=> 3-Phosphonooxypyruvate. 3-Phospho-D-glycerate + NAD+ <=> 3-Phosphonooxypyruvate + NADH + H+ (R01513, EC 1.1.1.95). Catalysed by D-3-phosphoglycerate dehydrogenase / 2-oxoglutarate reductase: serA (SOO65_08570).
* Glycerone phosphate <=> Methylglyoxal. Glycerone phosphate <=> Methylglyoxal + Orthophosphate (R01016, EC 4.2.3.3). Catalysed by methylglyoxal synthase: SOO65_09225.
* D-Ribose 5-phosphate <=> 5-Phospho-alpha-D-ribose 1-diphosphate. ATP + D-Ribose 5-phosphate <=> AMP + 5-Phospho-alpha-D-ribose 1-diphosphate (R01049, EC 2.7.6.1). Catalysed by ribose-phosphate pyrophosphokinase: SOO65_01185.
* L-Lysine <=> N6-Hydroxy-L-lysine. L-Lysine + Oxygen + NADPH + H+ <=> N6-Hydroxy-L-lysine + NADP+ + H2O (R00448, EC 1.14.13.59). Catalysed by lysine N6-hydroxylase: SOO65_15530.
* N6-Hydroxy-L-lysine <=> N6-Acetyl-N6-hydroxy-L-lysine. Acetyl-CoA + N6-Hydroxy-L-lysine <=> CoA + N6-Acetyl-N6-hydroxy-L-lysine (R03168, EC 2.3.1.102). Catalysed by acetyl CoA:N6-hydroxylysine acetyl transferase: SOO65_15520.
* N6-Acetyl-N6-hydroxy-L-lysine <=> N2-Citryl-N6-acetyl-N6-hydroxy-L-lysine. Citrate + N6-Acetyl-N6-hydroxy-L-lysine + ATP <=> N2-Citryl-N6-acetyl-N6-hydroxy-L-lysine + AMP + Diphosphate (R10090, EC 6.3.2.38). Catalysed by N2-citryl-N6-acetyl-N6-hydroxylysine synthase: SOO65_15515.
* N2-Citryl-N6-acetyl-N6-hydroxy-L-lysine <=> Aerobactin. N2-Citryl-N6-acetyl-N6-hydroxy-L-lysine + N6-Acetyl-N6-hydroxy-L-lysine + ATP <=> Aerobactin + AMP + Diphosphate (R10091, EC 6.3.2.39). Catalysed by aerobactin synthase: SOO65_15525.
* Glutaconyl-1-CoA <=> Crotonoyl-CoA. Glutaconyl-1-CoA <=> Crotonoyl-CoA + CO2 (R03028, EC 1.3.8.6, 7.2.4.5). Catalysed by glutaconyl-CoA/methylmalonyl-CoA decarboxylase subunit gamma: SOO65_00450, SOO65_06365.
* L-Serine <=> O-Acetyl-L-serine. L-Serine + Acetyl-CoA <=> O-Acetyl-L-serine + CoA (R00586, EC 2.3.1.30). Catalysed by serine O-acetyltransferase: SOO65_14780.
* Hydrogen sulfide + O-Acetyl-L-serine <=> Acetate + L-Cysteine. O-Acetyl-L-serine + Hydrogen sulfide <=> L-Cysteine + Acetate (R00897, EC 2.5.1.47). Catalysed by cysteine synthase: cysK (SOO65_11275), SOO65_14775.
* L-Serine <=> 5,10-Methylenetetrahydromethanopterin. L-Serine + 5,6,7,8-Tetrahydromethanopterin <=> 5,10-Methylenetetrahydromethanopterin + Glycine + H2O (R09099, EC 2.1.2.1). Catalysed by glycine hydroxymethyltransferase: glyA.
* 2-Phospho-D-glycerate <=> 3-Phospho-D-glycerate (R01518, EC 5.4.2.12). Catalysed by 2,3-bisphosphoglycerate-independent phosphoglycerate mutase: gpmI (SOO65_20095).
* 6-Phospho-D-gluconate <=> 6-Phospho-2-dehydro-D-gluconate. 6-Phospho-D-gluconate + NAD+ <=> 6-Phospho-2-dehydro-D-gluconate + NADH + H+ (R02032, EC 1.1.1.43). Catalysed by phosphogluconate 2-dehydrogenase: SOO65_16880.
* 6-Phospho-D-gluconate <=> 6-Phospho-2-dehydro-D-gluconate. 6-Phospho-D-gluconate + NADP+ <=> 6-Phospho-2-dehydro-D-gluconate + NADPH + H+ (R02034, EC 1.1.1.43). Catalysed by phosphogluconate 2-dehydrogenase: SOO65_16880.
* alpha-D-Glucose 6-phosphate <=> beta-D-Fructose 6-phosphate (R02740, EC 5.3.1.9). Catalysed by glucose-6-phosphate isomerase: SOO65_17400.
* Homogentisate <=> 4-Maleylacetoacetate. Homogentisate + Oxygen <=> 4-Maleylacetoacetate (R02519, EC 1.13.11.5). Catalysed by homogentisate 1,2-dioxygenase: SOO65_02975.
* S-(Hydroxymethyl)glutathione <=> S-Formylglutathione. S-(Hydroxymethyl)glutathione + NAD+ <=> S-Formylglutathione + NADH + H+ (R06983, EC 1.1.1.284). Catalysed by S-(hydroxymethyl)glutathione dehydrogenase / alcohol dehydrogenase: SOO65_11130, SOO65_12455.
* S-Formylglutathione <=> Formate. S-Formylglutathione + H2O <=> Formate + Glutathione (R00527, EC 3.1.2.12). Catalysed by S-formylglutathione hydrolase: fghA (SOO65_12450).
* L-Aspartate 4-semialdehyde <=> (2S,4S)-4-Hydroxy-2,3,4,5-tetrahydrodipicolinate. L-Aspartate 4-semialdehyde + Pyruvate <=> (2S,4S)-4-Hydroxy-2,3,4,5-tetrahydrodipicolinate + H2O (R10147, EC 4.3.3.7). Catalysed by 4-hydroxy-tetrahydrodipicolinate synthase: dapA (SOO65_12055).
* L-2,4-Diaminobutanoate <=> 1,3-Diaminopropane. L-2,4-Diaminobutanoate <=> 1,3-Diaminopropane + CO2 (R07650, EC 4.1.1.86). Catalysed by L-2,4-diaminobutyrate decarboxylase: SOO65_04520.
* 3-Hydroxypimeloyl-CoA <=> 3-Oxopimeloyl-CoA. 3-Hydroxypimeloyl-CoA + NAD+ <=> 3-Oxopimeloyl-CoA + NADH + H+ (R05305, EC 1.1.1.35). Catalysed by 3-hydroxyacyl-CoA dehydrogenase / enoyl-CoA hydratase / 3-hydroxybutyryl-CoA epimerase: SOO65_13185; 3-hydroxyacyl-CoA dehydrogenase / enoyl-CoA hydratase / 3-hydroxybutyryl-CoA epimerase / enoyl-CoA isomerase: fadB.
* 3-Oxopimeloyl-CoA <=> Glutaryl-CoA. 3-Oxopimeloyl-CoA + CoA <=> Glutaryl-CoA + Acetyl-CoA (R05586, EC 2.3.1.16). Catalysed by acetyl-CoA acyltransferase: fadA, SOO65_13190.
* Xanthine <=> Urate. Xanthine + NAD+ + H2O <=> Urate + NADH + H+ (R02103, EC 1.17.1.4). Catalysed by xanthine dehydrogenase small subunit: SOO65_13350; xanthine dehydrogenase large subunit: SOO65_13355.
* 5-Hydroxyisourate <=> 5-Hydroxy-2-oxo-4-ureido-2,5-dihydro-1H-imidazole-5-carboxylate. 5-Hydroxyisourate + H2O <=> 5-Hydroxy-2-oxo-4-ureido-2,5-dihydro-1H-imidazole-5-carboxylate (R06601, EC 3.5.2.17). Catalysed by 5-hydroxyisourate hydrolase: uraH (SOO65_07300), uraH (SOO65_13385).
* Ammonia <=> L-Glutamine. ATP + L-Glutamate + Ammonia <=> ADP + Orthophosphate + L-Glutamine (R00253, EC 6.3.1.2). Catalysed by glutamine synthetase: SOO65_14995.
* 3'-Phosphoadenylyl sulfate <=> Adenylyl sulfate. 3'-Phosphoadenylyl sulfate + H2O <=> Adenylyl sulfate + Orthophosphate (R00508, EC 3.1.3.7). Catalysed by bifunctional oligoribonuclease and PAP phosphatase NrnA: SOO65_05705.
* D-Glucose 1-phosphate <=> UDP-glucose. UTP + D-Glucose 1-phosphate <=> Diphosphate + UDP-glucose (R00289, EC 2.7.7.9). Catalysed by UTP--glucose-1-phosphate uridylyltransferase: galU (SOO65_01215).
* UDP-glucose <=> UDP-glucuronate. UDP-glucose + H2O + 2 NAD+ <=> UDP-glucuronate + 2 NADH + 2 H+ (R00286, EC 1.1.1.22). Catalysed by UDPglucose 6-dehydrogenase: SOO65_03760.
* O-Phospho-L-serine <=> L-Serine. O-Phospho-L-serine + H2O <=> L-Serine + Orthophosphate (R00582, EC 3.1.3.3). Catalysed by phosphoserine phosphatase: serB (SOO65_14550).
* (R)-Lactate <=> Pyruvate. (R)-Lactate + NAD+ <=> Pyruvate + NADH + H+ (R00704, EC 1.1.1.28). Catalysed by D-lactate dehydrogenase: SOO65_07355.
* Ethanol <=> Acetaldehyde. Ethanol + NADP+ <=> Acetaldehyde + NADPH + H+ (R00746, EC 1.1.1.2). Catalysed by alcohol dehydrogenase (NADP+): SOO65_07620.
* Ethanol <=> Acetaldehyde. Ethanol + NAD+ <=> Acetaldehyde + NADH + H+ (R00754, EC 1.1.1.1). Catalysed by S-(hydroxymethyl)glutathione dehydrogenase / alcohol dehydrogenase: SOO65_11130, SOO65_12455.
* D-Fructose 1-phosphate <=> Glycerone phosphate. D-Fructose 1-phosphate <=> Glycerone phosphate + D-Glyceraldehyde (R02568, EC 4.1.2.13). Catalysed by fructose-bisphosphate aldolase, class II: fbaA.
* beta-D-Glucose <=> beta-D-Glucose 6-phosphate. ATP + beta-D-Glucose <=> ADP + beta-D-Glucose 6-phosphate (R01600, EC 2.7.1.2). Catalysed by glucokinase: SOO65_10485.
* alpha-D-Glucose <=> alpha-D-Glucose 6-phosphate. ATP + alpha-D-Glucose <=> ADP + alpha-D-Glucose 6-phosphate (R01786, EC 2.7.1.2). Catalysed by glucokinase: SOO65_10485.
* D-Glucose 1-phosphate <=> alpha-D-Glucose 6-phosphate (R00959, EC 5.4.2.2). Catalysed by phosphoglucomutase: SOO65_17925.
* Butanoyl-CoA <=> Crotonoyl-CoA. Butanoyl-CoA + FAD <=> FADH2 + Crotonoyl-CoA (R01175, EC 1.3.8.1). Catalysed by butyryl-CoA dehydrogenase: SOO65_17485.
* Benzoyl phosphate <=> Benzoate. Benzoyl phosphate + H2O <=> Benzoate + Orthophosphate (R01421, EC 3.6.1.7). Catalysed by acylphosphatase: SOO65_10830.
* Cholesterol <=> Cholest-4-en-3-one. Cholesterol + Oxygen <=> Cholest-4-en-3-one + Hydrogen peroxide (R01459, EC 1.1.3.6). Catalysed by cholesterol oxidase: SOO65_14110.
* Pyridoxamine <=> Pyridoxal. Pyridoxamine + H2O + Oxygen <=> Pyridoxal + Ammonia + Hydrogen peroxide (R01710, EC 1.4.3.5). Catalysed by pyridoxamine 5'-phosphate oxidase: pdxH (SOO65_01695).
* Pyridoxine <=> Pyridoxal. Pyridoxine + Oxygen <=> Pyridoxal + Hydrogen peroxide (R01711, EC 1.4.3.5). Catalysed by pyridoxamine 5'-phosphate oxidase: pdxH.
* LL-2,6-Diaminoheptanedioate <=> meso-2,6-Diaminoheptanedioate (R02735, EC 5.1.1.7). Catalysed by diaminopimelate epimerase: dapF (SOO65_00050).
* meso-2,6-Diaminoheptanedioate <=> L-Lysine. meso-2,6-Diaminoheptanedioate <=> L-Lysine + CO2 (R00451, EC 4.1.1.20). Catalysed by diaminopimelate decarboxylase: lysA (SOO65_05900), SOO65_12065.
* D-Allose 6-phosphate <=> D-Allulose 6-phosphate (R09030, EC 5.3.1.6). Catalysed by ribose 5-phosphate isomerase B: rpiB.
* 3-Hydroxy-3-(4-methylpent-3-en-1-yl)glutaryl-CoA <=> 7-Methyl-3-oxo-6-octenoyl-CoA. 3-Hydroxy-3-(4-methylpent-3-en-1-yl)glutaryl-CoA <=> 7-Methyl-3-oxo-6-octenoyl-CoA + Acetate (R08090, EC 4.1.3.4). Catalysed by hydroxymethylglutaryl-CoA lyase: SOO65_06370.
* 7-Methyl-3-oxo-6-octenoyl-CoA <=> 5-Methylhex-4-enoyl-CoA + Acetyl-CoA. 7-Methyl-3-oxo-6-octenoyl-CoA + CoA <=> 5-Methylhex-4-enoyl-CoA + Acetyl-CoA (R08091, EC 2.3.1.16). Catalysed by acetyl-CoA acyltransferase: fadA, SOO65_13190.
* (2E)-5-Methylhexa-2,4-dienoyl-CoA <=> 3-Hydroxy-5-methylhex-4-enoyl-CoA. (2E)-5-Methylhexa-2,4-dienoyl-CoA + H2O <=> 3-Hydroxy-5-methylhex-4-enoyl-CoA (R08093, EC 4.2.1.17). Catalysed by enoyl-CoA hydratase: SOO65_06020; 3-hydroxyacyl-CoA dehydrogenase / enoyl-CoA hydratase / 3-hydroxybutyryl-CoA epimerase: SOO65_13185; 3-hydroxyacyl-CoA dehydrogenase / enoyl-CoA hydratase / 3-hydroxybutyryl-CoA epimerase / enoyl-CoA isomerase: fadB.
* 3-Hydroxy-5-methylhex-4-enoyl-CoA <=> 5-Methyl-3-oxo-4-hexenoyl-CoA. 3-Hydroxy-5-methylhex-4-enoyl-CoA + NAD+ <=> 5-Methyl-3-oxo-4-hexenoyl-CoA + NADH + H+ (R08094, EC 1.1.1.35). Catalysed by 3-hydroxyacyl-CoA dehydrogenase / enoyl-CoA hydratase / 3-hydroxybutyryl-CoA epimerase: SOO65_13185; 3-hydroxyacyl-CoA dehydrogenase / enoyl-CoA hydratase / 3-hydroxybutyryl-CoA epimerase / enoyl-CoA isomerase: fadB.
* 5-Methyl-3-oxo-4-hexenoyl-CoA <=> 3-Methylcrotonyl-CoA. 5-Methyl-3-oxo-4-hexenoyl-CoA + CoA <=> 3-Methylcrotonyl-CoA + Acetyl-CoA (R08095, EC 2.3.1.16). Catalysed by acetyl-CoA acyltransferase: fadA, SOO65_13190.
* O-Phospho-L-serine <=> 3-Phosphonooxypyruvate. O-Phospho-L-serine + 2-Oxoglutarate <=> 3-Phosphonooxypyruvate + L-Glutamate (R04173, EC 2.6.1.52). Catalysed by phosphoserine aminotransferase: SOO65_06555.
* 2,3,4,5-Tetrahydrodipicolinate <=> (2S,4S)-4-Hydroxy-2,3,4,5-tetrahydrodipicolinate. 2,3,4,5-Tetrahydrodipicolinate + NAD+ + H2O <=> (2S,4S)-4-Hydroxy-2,3,4,5-tetrahydrodipicolinate + NADH + H+ (R04198, EC 1.17.1.8). Catalysed by 4-hydroxy-tetrahydrodipicolinate reductase: SOO65_12050.
* 2,3,4,5-Tetrahydrodipicolinate <=> (2S,4S)-4-Hydroxy-2,3,4,5-tetrahydrodipicolinate. 2,3,4,5-Tetrahydrodipicolinate + NADP+ + H2O <=> (2S,4S)-4-Hydroxy-2,3,4,5-tetrahydrodipicolinate + NADPH + H+ (R04199, EC 1.17.1.8). Catalysed by 4-hydroxy-tetrahydrodipicolinate reductase: SOO65_12050.
* Protoanemonin <=> cis-Acetylacrylate. Protoanemonin + H2O <=> cis-Acetylacrylate (R05510, EC 3.1.1.45). Catalysed by carboxymethylenebutenolidase: SOO65_19285.
* 2,3,4,5-Tetrahydrodipicolinate <=> N-Succinyl-2-L-amino-6-oxoheptanedioate. Succinyl-CoA + 2,3,4,5-Tetrahydrodipicolinate + H2O <=> CoA + N-Succinyl-2-L-amino-6-oxoheptanedioate (R04365, EC 2.3.1.117). Catalysed by 2,3,4,5-tetrahydropyridine-2,6-dicarboxylate N-succinyltransferase: SOO65_12060.
* cis-4-Carboxymethylenebut-2-en-4-olide <=> 2-Maleylacetate. cis-4-Carboxymethylenebut-2-en-4-olide + H2O <=> 2-Maleylacetate (R03893, EC 3.1.1.45). Catalysed by carboxymethylenebutenolidase: SOO65_19285.
* Chloroacetaldehyde <=> Chloroacetic acid. Chloroacetaldehyde + NAD+ + H2O <=> Chloroacetic acid + NADH + H+ (R05286, EC 1.2.1.3). Catalysed by aldehyde dehydrogenase (NAD+): SOO65_04665.
* Chloroacetic acid <=> Glycolate. Chloroacetic acid + H2O <=> Glycolate + Hydrochloric acid (R05287, EC 3.8.1.2). Catalysed by 2-haloacid dehalogenase: SOO65_17840.
* trans-3-Chloro-2-propene-1-ol <=> trans-3-Chloroallyl aldehyde. trans-3-Chloro-2-propene-1-ol + NAD+ <=> trans-3-Chloroallyl aldehyde + NADH + H+ (R05233, EC 1.1.1.1). Catalysed by S-(hydroxymethyl)glutathione dehydrogenase / alcohol dehydrogenase: SOO65_11130, SOO65_12455.
* trans-3-Chloroallyl aldehyde <=> trans-3-Chloroacrylic acid. trans-3-Chloroallyl aldehyde + H2O <=> trans-3-Chloroacrylic acid + 2 H+ (R05237, EC 1.2.1.3). Catalysed by aldehyde dehydrogenase (NAD+): SOO65_04665.
* cis-3-Chloro-2-propene-1-ol <=> cis-3-Chloroallyl aldehyde. cis-3-Chloro-2-propene-1-ol + NAD+ <=> cis-3-Chloroallyl aldehyde + NADH + H+ (R05234, EC 1.1.1.1). Catalysed by S-(hydroxymethyl)glutathione dehydrogenase / alcohol dehydrogenase: SOO65_11130, SOO65_12455.
* cis-3-Chloroallyl aldehyde <=> cis-3-Chloroacrylic acid. cis-3-Chloroallyl aldehyde + H2O <=> cis-3-Chloroacrylic acid + 2 H+ (R05238, EC 1.2.1.3). Catalysed by aldehyde dehydrogenase (NAD+): SOO65_04665.
* Benzoylacetyl-CoA <=> Benzoyl-CoA. Benzoylacetyl-CoA + CoA <=> Benzoyl-CoA + Acetyl-CoA (R05506, EC 2.3.1.16). Catalysed by acetyl-CoA acyltransferase: fadA, SOO65_13190.
* cis-2-Chloro-4-carboxymethylenebut-2-en-1,4-olide <=> 2-Chloromaleylacetate. cis-2-Chloro-4-carboxymethylenebut-2-en-1,4-olide + H2O <=> 2-Chloromaleylacetate (R05511, EC 3.1.1.45). Catalysed by carboxymethylenebutenolidase: SOO65_19285.
* trans-4-Carboxymethylenebut-2-en-4-olide <=> 2-Maleylacetate. trans-4-Carboxymethylenebut-2-en-4-olide + H2O <=> 2-Maleylacetate (R06838, EC 3.1.1.45). Catalysed by carboxymethylenebutenolidase: SOO65_19285.
* 2,5-Dichloro-carboxymethylenebut-2-en-4-olide <=> 2,5-Dichloro-4-oxohex-2-enedioate. 2,5-Dichloro-carboxymethylenebut-2-en-4-olide + H2O <=> 2,5-Dichloro-4-oxohex-2-enedioate (R06835, EC 3.1.1.45). Catalysed by carboxymethylenebutenolidase: SOO65_19285.
* 1-Hydroxymethylnaphthalene <=> 1-Naphthaldehyde. 1-Hydroxymethylnaphthalene + NAD+ <=> 1-Naphthaldehyde + NADH + H+ (R06917, EC 1.1.1.1). Catalysed by S-(hydroxymethyl)glutathione dehydrogenase / alcohol dehydrogenase: SOO65_11130, SOO65_12455.
* (2-Naphthyl)methanol <=> 2-Naphthaldehyde. (2-Naphthyl)methanol + NAD+ <=> 2-Naphthaldehyde + NADH + H+ (R06927, EC 1.1.1.1). Catalysed by S-(hydroxymethyl)glutathione dehydrogenase / alcohol dehydrogenase: SOO65_11130, SOO65_12455.
* 5-Fluoromuconolactone <=> 2-Maleylacetate. 5-Fluoromuconolactone + H2O <=> 2-Maleylacetate + Hydrofluoric acid (R08120, EC 3.1.1.45). Catalysed by carboxymethylenebutenolidase: SOO65_19285.
* 4-Fluoromuconolactone <=> 2-Maleylacetate. 4-Fluoromuconolactone + H2O <=> 2-Maleylacetate + Hydrofluoric acid (R08121, EC 3.1.1.45). Catalysed by carboxymethylenebutenolidase: SOO65_19285.
* 2,3,5-Trichlorodienelactone <=> 2,3,5-Trichloromaleylacetate. 2,3,5-Trichlorodienelactone + H2O <=> 2,3,5-Trichloromaleylacetate (R09136, EC 3.1.1.45). Catalysed by carboxymethylenebutenolidase: SOO65_19285.
* 3-Chloro-2-methyldienelactone <=> 3-Chloro-2-methylmaleylacetate. 3-Chloro-2-methyldienelactone + H2O <=> 3-Chloro-2-methylmaleylacetate (R09220, EC 3.1.1.45). Catalysed by carboxymethylenebutenolidase: SOO65_19285.
* 2-Chloro-5-methyl-cis-dienelactone <=> 2-Chloro-5-methylmaleylacetate. 2-Chloro-5-methyl-cis-dienelactone + H2O <=> 2-Chloro-5-methylmaleylacetate (R09222, EC 3.1.1.45). Catalysed by carboxymethylenebutenolidase: SOO65_19285.
* 3,24-Dioxocholest-4-en-26-oyl-CoA <=> 3-Oxochol-4-en-24-oyl-CoA. 3,24-Dioxocholest-4-en-26-oyl-CoA + CoA <=> 3-Oxochol-4-en-24-oyl-CoA + Propanoyl-CoA (R13467, EC 2.3.1.16). Catalysed by acetyl-CoA acyltransferase: fadA, SOO65_13190.
* 3,22-Dioxochol-4-en-24-oyl-CoA <=> 3-Oxopregnene-20-carboxyl-CoA. 3,22-Dioxochol-4-en-24-oyl-CoA + CoA <=> 3-Oxopregnene-20-carboxyl-CoA + Acetyl-CoA (R13471, EC 2.3.1.16). Catalysed by acetyl-CoA acyltransferase: fadA, SOO65_13190.
* 3-[(3aS,4S,5R,7aS)-5-Hydroxy-7a-methyl-1-oxooctahydro-1H-inden-4-yl]-3-oxopropanoyl-CoA <=> (3aS,4S,5R,7aS)-5-Hydroxy-7a-methyl-1-oxooctahydro-1H-indene-4-carboxyl-CoA + Acetyl-CoA. 3-[(3aS,4S,5R,7aS)-5-Hydroxy-7a-methyl-1-oxooctahydro-1H-inden-4-yl]-3-oxopropanoyl-CoA + CoA <=> (3aS,4S,5R,7aS)-5-Hydroxy-7a-methyl-1-oxooctahydro-1H-indene-4-carboxyl-CoA + Acetyl-CoA (R13479, EC 2.3.1.16). Catalysed by acetyl-CoA acyltransferase: fadA, SOO65_13190.
* 9-Carboxy-6-methyl-3,7-dioxononanoyl-CoA <=> 7-Carboxy-4-methyl-5-oxoheptanoyl-CoA. 9-Carboxy-6-methyl-3,7-dioxononanoyl-CoA + CoA <=> 7-Carboxy-4-methyl-5-oxoheptanoyl-CoA + Acetyl-CoA (R13483, EC 2.3.1.16). Catalysed by acetyl-CoA acyltransferase: fadA, SOO65_13190.

Modules complete in this genome
* Pentose phosphate pathway, non-oxidative phase, fructose-6P => ribose-5P (M00007)
* CAM (Crassulacean acid metabolism), dark (M00168)
* CAM (Crassulacean acid metabolism), light (M00169)
